Plasmodium falciparum 3D7_GCF_000002765.6.faa (wupeng1998/PEAR): Anaplerotic Reactions
Organism: Plasmodium falciparum 3D7
4 reactions and 6 genes.
The model file names no subsystems; reactions are grouped by the subsystem or pathway that their identifiers have in BiGG, VMH, KEGG or MetaCyc, so a group may be only a fragment of its pathway.

1. Inorganic diphosphatase, EC 3.6.1.1
   H2O + Diphosphate → H+ + 2 Phosphate  (cytosol)
   Genes: XP_001348715.1 or XP_001350746.2 or XP_002808627.1
   Rhea 24576, 24577; KEGG R00004; MetaNetX MNXR100808

2. Inorganic triphosphatase, EC 3.6.1.25
   H2O + Inorganic triphosphate → H+ + Phosphate + Diphosphate  (cytosol)
   Genes: XP_001348195.2
   Rhea 14157, 14158; KEGG R00138; MetaNetX MNXR103069

3. Phosphoenolpyruvate carboxylase, EC 4.1.1.31
   CO2 + H2O + Phosphoenolpyruvate → H+ + Oxaloacetate + Phosphate  (cytosol)
   Genes: XP_001348420.1
   Rhea 23072, 23073; KEGG R00345; MetaNetX MNXR103096

4. Phosphoenolpyruvate carboxykinase, EC 4.1.1.49
   ATP + Oxaloacetate → ADP + CO2 + Phosphoenolpyruvate  (cytosol)
   Genes: XP_001350149.1
   Rhea 18617, 18618; KEGG R00341; MetaNetX MNXR103099